One subsystem of AGORA2 Cutibacterium acnes HL043PA1, a genome-scale metabolic model of Cutibacterium acnes HL043PA1, version 2.01: 14 reactions and 23 genes.

1. 4-amino-5-hydroxymethyl-2-methylpyrimidine synthetase
   5-amino-1-(5-phospho-D-ribosyl)imidazole + H2O -> 4-Amino-5-hydroxymethyl-2-methylpyrimidine + glycolaldehyde + 0.5 O2 + phosphate  (cytosol)
   MetaNetX MNXR80464

2. hydroxymethylpyrimidine kinase (ATP), EC 2.7.1.49
   4-Amino-5-hydroxymethyl-2-methylpyrimidine + ATP -> 4-Amino-2-methyl-5-phosphomethylpyrimidine + ADP + H+  (cytosol)
   Genes: HMPREF9570_RS0111615
   MetaNetX MNXR2985

3. phosphomethylpyrimidine kinase, EC 2.7.4.7
   4-Amino-2-methyl-5-phosphomethylpyrimidine + ATP -> 2-Methyl-4-amino-5-hydroxymethylpyrimidine diphosphate + ADP  (cytosol)
   Genes: 765072.3.2138_18.peg or 765072.3.488_18.peg
   MetaNetX MNXR69768

4. thiamine-phosphate diphosphorylase, EC 2.5.1.3
   2-Methyl-4-amino-5-hydroxymethylpyrimidine diphosphate + 4-Methyl-5-(2-phosphoethyl)-thiazole + H+ -> Diphosphate + Thiamin monophosphate  (cytosol)
   Genes: HMPREF9570_RS08185 or HMPREF9570_RS09270
   MetaNetX MNXR55960

5. Thiamin Phosphatase, EC 3.1.3.1, 3.1.3.100, 3.1.3.2
   H2O + Thiamin monophosphate -> phosphate + Thiamin  (cytosol)
   Genes: WP_032500762.1
   KEGG R02135; MetaNetX MNXR104823

6. thiamine kinase, EC 2.7.1.89
   ATP + Thiamin -> ADP + H+ + Thiamin monophosphate  (cytosol)
   Genes: WP_002520052.1

7. thiamine-phosphate kinase, EC 2.7.4.16
   ATP + Thiamin monophosphate -> ADP + Thiamine diphosphate  (cytosol)
   Genes: WP_002515338.1 or HMPREF9570_RS00230

8. Thiamine-phosphate diphosphorylase
   2-Methyl-4-amino-5-hydroxymethylpyrimidine diphosphate + 4-Methyl-5-[2-(phosphonooxy)ethyl]-1,3-thiazole-2-carboxylate + 2 H+ <-> CO2 + Diphosphate + Thiamin monophosphate  (cytosol)
   Genes: 765072.3.490_5.peg or 765072.3.728_5.peg

9. thiaminase, EC 3.5.99.2
   H2O + Thiamin -> 4-Amino-5-hydroxymethyl-2-methylpyrimidine + 4-Methyl-5-(2-hydroxyethyl)-thiazole + H+  (cytosol)
   Genes: HMPREF9570_RS05680 or WP_002520064.1
   MetaNetX MNXR5106

10. hydroxyethylthiazole kinase, EC 2.7.1.50
   4-Methyl-5-(2-hydroxyethyl)-thiazole + ATP -> 4-Methyl-5-(2-phosphoethyl)-thiazole + ADP + H+  (cytosol)
   Genes: HMPREF9570_RS08190 or WP_002547843.1
   MetaNetX MNXR2946

11. Glycine oxidase, EC 1.4.3.19
   Glycine + O2 -> Hydrogen peroxide + Iminoglycine  (cytosol)
   Genes: 765072.3.1199.peg
   MetaNetX MNXR94114

12. Thiazole synthase
   1-deoxy-D-xylulose 5-phosphate + Iminoglycine + Thiocarboxy-[ThiS protein] <-> 2-[(2R,5Z)-2-Carboxy-4-methylthiazol-5(2H)-ylidene]ethyl phosphate + 2 H2O + H+ + [ThiS protein]  (cytosol)
   Genes: 765072.3.1201.peg

13. Glycine oxidase, EC 1.4.3.19, 1.4.3.3
   Glycine + H2O + O2 -> glyoxylate + Hydrogen peroxide + Ammonium  (cytosol)
   Genes: HMPREF9570_RS05920 or WP_015588646.1

14. thiazole phosphate synthesis
   ATP + L-cysteine + 1-deoxy-D-xylulose 5-phosphate + L-tyrosine -> 4-Hydroxy-benzyl alcohol + 4-Methyl-5-(2-phosphoethyl)-thiazole + L-alanine + AMP + CO2 + H2O + H+ + Diphosphate  (cytosol)
   Genes: unknown gene and HMPREF9570_RS05910 and unknown genes and (HMPREF9570_RS07045 or WP_002516976.1) and HMPREF9570_RS05905
   MetaNetX MNXR69971

Genes: 765072.3.1201.peg, 765072.3.1199.peg, HMPREF9570_RS05920, WP_015588646.1, HMPREF9570_RS08190, WP_002547843.1, HMPREF9570_RS0111615, 765072.3.2138_18.peg, 765072.3.488_18.peg, WP_032500762.1, HMPREF9570_RS05910, HMPREF9570_RS07045, WP_002516976.1, HMPREF9570_RS05905, WP_002520052.1, HMPREF9570_RS05680, WP_002520064.1, WP_002515338.1, HMPREF9570_RS00230, HMPREF9570_RS08185, HMPREF9570_RS09270, 765072.3.490_5.peg, 765072.3.728_5.peg

Subsystem: Thiamine metabolism